Reactions with no subsystem in Lacticaseibacillus rhamnosus LRHMDP2 (part 2 of 2)
Subsystem of Lactobacillus rhamnosus LRHMDP2 (Tjmoutinho/Lactobacillus), a genome-scale metabolic model of Lacticaseibacillus rhamnosus LRHMDP2. It holds 300 reactions and 219 genes.

151. beta-glucosidase (methyl-alpha-D-glucoside) (rxn09978_c), EC 3.2.1.21
   H2O + alpha-Methyl-D-glucoside ⇌ D-Glucose + Methanol  (cytosol)
   Genes: 1203258_._5_._peg_._220 or 1203258_._5_._peg_._353

152. beta-glucosidase (rxn09979_c), EC 3.2.1.21
   H2O + beta-Methylglucoside ⇌ D-Glucose + Methanol  (cytosol)
   Genes: 1203258_._5_._peg_._220 or 1203258_._5_._peg_._353

153. Gal-beta1->3GalNAc-beta1->4Gal-beta1->4Glc-beta1->1'Cer galactohydrolase (rxn03462_c), EC 3.2.1.23
   H2O + GA1 ⇌ Galactose + GA2  (cytosol)
   Genes: 1203258_._5_._peg_._34

154. rxn06752 (rxn06752_c), EC 3.2.1.18
   H2O + GM2 ⇌ Neu5Ac + GA2  (cytosol)
   Genes: 1203258_._5_._peg_._220 or 1203258_._5_._peg_._353

155. rxn06394 (rxn06394_c), EC 3.2.1.18
   Neu5Ac + LacCer ⇌ H2O + GM3  (cytosol)
   Genes: 1203258_._5_._peg_._220 or 1203258_._5_._peg_._353

156. rxn03467 (rxn03467_c), EC 3.2.1.18
   H2O + GT1b ⇌ Neu5Ac + GD1b  (cytosol)
   Genes: 1203258_._5_._peg_._220 or 1203258_._5_._peg_._353

157. rxn06760 (rxn06760_c), EC 3.2.1.18
   Neu5Ac + GM1 ⇌ H2O + GD1a  (cytosol)
   Genes: 1203258_._5_._peg_._220 or 1203258_._5_._peg_._353

158. rxn03185 (rxn03185_c), EC 2.4.99.8
   CMP-N-acetylneuraminate + GD1a ⇌ CMP + H+ + GT1b  (cytosol)
   Genes: 1203258_._5_._peg_._863

159. rxn06759 (rxn06759_c), EC 2.4.99.8
   CMP-N-acetylneuraminate + GM1 ⇌ CMP + H+ + GD1b  (cytosol)
   Genes: 1203258_._5_._peg_._863

160. ATP:nucleoside-phosphate phosphotransferase (rxn05814_c), EC 2.7.4.4
   ATP + Nucleoside phosphate ⇌ ADP + NDP  (cytosol)
   Genes: 1203258_._5_._peg_._857

161. myristoyl-lipoteichoic acid synthesis (n=24), unlinked, D-alanine substituted (rxn10317_c)
   24 ATP + 24 D-Alanine + Myristoyllipoteichoic acid (n=24), linked, unsubstituted → 24 PPi + 24 AMP + 50 H+ + Myristoyllipoteichoic acid (n=24), linked, D-alanine substituted  (cytosol)
   Genes: 1203258_._5_._peg_._2379

162. diacylglycerol kinase (n-C14:1) (rxn08296_c), EC 2.7.1.107
   ATP + 1,2-Diacyl-sn-glycerol ditetradec-7-enoyl ⇌ ADP + 1,2-ditetradec-7-enoyl-sn-glycerol 3-phosphate  (cytosol)
   Genes: 1203258_._5_._peg_._747

163. CDP-diacylglycerol synthetase (n-C14:1) (rxn08308_c), EC 2.7.7.41
   CTP + 1,2-ditetradec-7-enoyl-sn-glycerol 3-phosphate ⇌ PPi + H+ + CDP-1,2-ditetradec-7-enoylglycerol  (cytosol)
   Genes: 1203258_._5_._peg_._807

164. O3-acetyl-L-serine:thiosulfate 2-amino-2-carboxyethyltransferase (reducing, L-cysteine-forming) (rxn05733_c), EC 2.5.1.47, 2.5.1.49
   H2S2O3 + O-Acetyl-L-serine + trdrd → Acetate + H+ + Sulfite + L-Cysteine + trdox  (cytosol)
   Genes: 1203258_._5_._peg_._241

165. citrate oxaloacetate-lyase (forming acetate from the pro-S carboxymethyl group of citrate) (rxn00265_c), EC 4.1.3.6
   Citrate ⇌ Acetate + Oxaloacetate  (cytosol)
   Genes: 1203258_._5_._peg_._2640 or 1203258_._5_._peg_._2641 or 1203258_._5_._peg_._2639

166. NADH dehydrogenase (menaquinone-8 & 0 protons) (rxn08971_c), EC 1.6.5.3
   NADH + H+ + Menaquinone 8 → NAD + Menaquinol 8  (cytosol)
   Genes: 1203258_._5_._peg_._2183

167. quinone reductase (rxn08976_c), EC 1.6.5.2, 1.6.5.3
   NADH + H+ + 2-Demethylmenaquinone 8 → NAD + 2-Demethylmenaquinol 8  (cytosol)
   Genes: 1203258_._5_._peg_._2183

168. rxn02687 (rxn02687_c), EC 1.1.1.379, 1.2.1.-
   NAD + (R)-Mandelate ⇌ NADH + H+ + Benzoylformate  (cytosol)
   Genes: 1203258_._5_._peg_._1848

169. 4-methyl-pentanoyl-ACP:malonyl-[acyl-carrier-protein] C-acyltransferase (decarboxylating) (rxn05413_c), EC 2.3.1.0
   Malonyl-acyl-carrierprotein- + 4-methyl-pentanoyl-ACP → CO2 + ACP + 6-methyl-3-oxo-heptanoyl-ACP  (cytosol)
   Genes: 1203258_._5_._peg_._576 and 1203258_._5_._peg_._581

170. ATP:sedoheptulose 1-phosphotransferase (rxn02703_c), EC 2.7.1.3
   ATP + Volemulose ⇌ ADP + Sedoheptulose 1-phosphate  (cytosol)
   Genes: 1203258_._5_._peg_._2364

171. reduced-riboflavin:NAD+ oxidoreductase (rxn08521_c), EC 1.5.1.30, 1.5.1.41
   NADH + 2 H+ + Riboflavin ⇌ NAD + Reduced riboflavin  (cytosol)
   Genes: 1203258_._5_._peg_._866

172. 2-Acetolactate carboxy-lyase (rxn02113_c), EC 4.1.1.5
   H+ + ALCTT → CO2 + ACTN  (cytosol)
   Genes: 1203258_._5_._peg_._2893

173. NAD kinase (dTTP) (rxn10060_c), EC 2.7.1.23
   NAD + TTP ⇌ NADP + H+ + dTDP  (cytosol)
   Genes: 1203258_._5_._peg_._2499

174. methionyl aminopeptidase (rxn12638_c)
   H2O + gly-pro-L → Glycine + L-Proline  (cytosol)
   Genes: 1203258_._5_._peg_._1545 or (1203258_._5_._peg_._49 or 1203258_._5_._peg_._871)

175. FACOAL150(anteiso) (rxn05248_c), EC 6.2.1.3
   ATP + CoA + fa4 → PPi + AMP + fa4coa  (cytosol)
   Genes: 1203258_._5_._peg_._2100

176. lactate oxidation (rxn08792_c), EC 1.1.2.3
   L-Lactate + Ubiquinone-8 → Pyruvate + Ubiquinol-8  (cytosol)
   Genes: 1203258_._5_._peg_._1084 or 1203258_._5_._peg_._2230 or 1203258_._5_._peg_._2669 or 1203258_._5_._peg_._276

177. 2-Acetolactate pyruvate-lyase (carboxylating) (rxn02185_c), EC 2.2.1.6
   TPP + ALCTT ⇌ Pyruvate + 2-Hydroxyethyl-ThPP  (cytosol)
   Genes: 1203258_._5_._peg_._2659

178. 6-methyl-heptanoyl-ACP:malonyl-[acyl-carrier-protein] C-acyltransferase (decarboxylating) (rxn05417_c), EC 2.3.1.0
   Malonyl-acyl-carrierprotein- + 6-methyl-heptanoyl-ACP → CO2 + ACP + 8-methyl-3-oxo-nonanoyl-ACP  (cytosol)
   Genes: 1203258_._5_._peg_._576 and 1203258_._5_._peg_._581

179. Citramalyl-CoA hydro-lyase (rxn01804_c), EC 4.2.1.56
   Citramalyl-CoA ⇌ H2O + Itaconyl-CoA  (cytosol)
   Genes: 1203258_._5_._peg_._1332

180. isopentadecanoyl-Diacylglycerol kinase (rxn10256_c), EC 2.7.1.107
   ATP + 1,2-Diisopentadecanoyl-sn-glycerol ⇌ ADP + 1,2-diisopentadecanoyl-sn-glycerol 3-phosphate  (cytosol)
   Genes: 1203258_._5_._peg_._747

181. isopentadecanoyl-phosphatidate cytidylyltransferase (rxn10223_c), EC 2.7.7.41
   CTP + 1,2-diisopentadecanoyl-sn-glycerol 3-phosphate ⇌ PPi + H+ + CDP-1,2-diisopentadecanoylglycerol  (cytosol)
   Genes: 1203258_._5_._peg_._807

182. Biuret amidohydrolase (rxn03848_c), EC 3.5.1.84
   H2O + H+ + Biuret ⇌ CO2 + NH3 + Urea  (cytosol)
   Genes: 1203258_._5_._peg_._1091

183. D-ribose aldose-ketose-isomerase (rxn00798_c), EC 5.3.1.20
   D-Ribose ⇌ D-Ribulose  (cytosol)
   Genes: 1203258_._5_._peg_._1872

184. diacylglycerol kinase (n-C18:1) (rxn08300_c), EC 2.7.1.107
   ATP + 1,2-Diacyl-sn-glycerol dioctadec-11-enoyl ⇌ ADP + 1,2-dioctadec-11-enoyl-sn-glycerol 3-phosphate  (cytosol)
   Genes: 1203258_._5_._peg_._747

185. CDP-diacylglycerol synthetase (n-C18:1) (rxn08312_c), EC 2.7.7.41
   CTP + 1,2-dioctadec-11-enoyl-sn-glycerol 3-phosphate ⇌ PPi + H+ + CDP-1,2-dioctadec-11-enoylglycerol  (cytosol)
   Genes: 1203258_._5_._peg_._807

186. diacylglycerol kinase (n-C16:0) (rxn08297_c), EC 2.7.1.107
   ATP + 1,2-Diacyl-sn-glycerol dihexadecanoyl ⇌ ADP + 1,2-dihexadecanoyl-sn-glycerol 3-phosphate  (cytosol)
   Genes: 1203258_._5_._peg_._747

187. CDP-diacylglycerol synthetase (n-C16:0) (rxn08309_c), EC 2.7.7.41
   CTP + 1,2-dihexadecanoyl-sn-glycerol 3-phosphate ⇌ PPi + H+ + CDP-1,2-dihexadecanoylglycerol  (cytosol)
   Genes: 1203258_._5_._peg_._807

188. isopentadecanoyl-lipoteichoic acid synthesis (n=24), unlinked, D-alanine substituted (rxn10322_c)
   24 ATP + 24 D-Alanine + Isopentadecanoyllipoteichoic acid (n=24), linked, unsubstituted → 24 PPi + 24 AMP + 48 H+ + Isopentadecanoyllipoteichoic acid (n=24), linked, D-alanine substituted  (cytosol)
   Genes: 1203258_._5_._peg_._2379

189. Undecaprenyl-diphospho-N-acetylmuramoyl-(N-acetylglucosamine)- (rxn03406_c), EC 6.3.1.2
   ATP + NH3 + Undecaprenyl-diphospho-N-acetylmuramoyl-(N-acetylglucosamine)-L-alanyl-D-glutamyl-L-lysyl-D-alanyl-D-alanine → ADP + Phosphate + H+ + Undecaprenyl-diphospho-N-acetylmuramoyl-(N-acetylglucosamine)-L-alanyl-D-glutaminyl-L-lysyl-D-alanyl-D-alanine  (cytosol)
   Genes: 1203258_._5_._peg_._880

190. guanylate kinase (GMP:dATP) (rxn09562_c)
   H+ + dATP + GMP ⇌ GDP + dADP  (cytosol)
   Genes: 1203258_._5_._peg_._857

191. rxn03282 (rxn03282_c), EC 1.1.1.1
   NAD + 5beta-Cholestane-3alpha,7alpha,26-triol ⇌ NADH + H+ + 3alpha,7alpha-Dihydroxy-5beta-cholestan-26-al  (cytosol)
   Genes: 1203258_._5_._peg_._1305 or 1203258_._5_._peg_._422

192. Isomaltose 6-alpha-D-glucanohydrolase (rxn01259_c), EC 3.2.1.10
   H2O + Brachiose → 2 D-Glucose  (cytosol)
   Genes: 1203258_._5_._peg_._1302

193. RNA transcription (rxn13784_c)
   → RNA transcription  (cytosol)
   Genes: 1203258_._5_._peg_._2036 and 1203258_._5_._peg_._2037 and 1203258_._5_._peg_._2073 and 1203258_._5_._peg_._2127 and 1203258_._5_._peg_._2690 and 1203258_._5_._peg_._2691 and 1203258_._5_._peg_._736 and 1203258_._5_._peg_._801 and 1203258_._5_._peg_._834

194. N-Methylhexanamide amidohydrolase (rxn02584_c), EC 3.5.1.39
   H2O + N-Methylhexanamide ⇌ Methanamine + Hexanoate  (cytosol)
   Genes: 1203258_._5_._peg_._1370

195. ATP:[protein]-L-tyrosine O-phosphotransferase (receptor-type) (rxn06181_c), EC 2.7.10.1, 2.7.10.2, 2.7.12.1
   ATP + Protein tyrosine ⇌ ADP + Protein tyrosine phosphate  (cytosol)
   Genes: 1203258_._5_._peg_._2414

196. alpha-D-Hexose 1-phosphate 1,6-phosphomutase (rxn02379_c), EC 5.4.2.2
   alpha-D-Hexose 1-phosphate ⇌ alpha-D-Hexose 6-phosphate  (cytosol)
   Genes: 1203258_._5_._peg_._1434

197. isotetradecanoyl-lipoteichoic acid synthesis (n=24), unlinked, D-alanine substituted (rxn10321_c)
   24 ATP + 24 D-Alanine + Isotetradecanoyllipoteichoic acid (n=24), linked, unsubstituted → 24 PPi + 24 AMP + 48 H+ + Isotetradecanoyllipoteichoic acid (n=24), linked, D-alanine substituted  (cytosol)
   Genes: 1203258_._5_._peg_._2379

198. aminopeptidase (rxn12643_c), EC 3.4.13.18
   H2O + Ala-Leu → L-Alanine + L-Leucine  (cytosol)
   Genes: 1203258_._5_._peg_._1545 or (1203258_._5_._peg_._49 or 1203258_._5_._peg_._871)

199. Secondary_alcohol:NAD+ oxidoreductase (rxn05872_c), EC 1.1.1.1
   NAD + Secondary alcohol ⇌ NADH + H+ + Ketone  (cytosol)
   Genes: 1203258_._5_._peg_._1305 or 1203258_._5_._peg_._422

200. myristoyl-lipoteichoic acid synthesis (n=24), linked, glucose substituted (rxn10299_c), EC 2.4.1.52
   24 UDP-glucose + Myristoyllipoteichoic acid (n=24), linked, unsubstituted ⇌ 24 UDP + Myristoyllipoteichoic acid (n=24), linked, glucose substituted  (cytosol)
   Genes: 1203258_._5_._peg_._2730 or 1203258_._5_._peg_._2731 or 1203258_._5_._peg_._45 or 1203258_._5_._peg_._46

201. FACOAL170(anteiso) (rxn05251_c), EC 6.2.1.3
   ATP + CoA + fa12 → PPi + AMP + fa12coa  (cytosol)
   Genes: 1203258_._5_._peg_._2100

202. Protein biosynthesis (rxn13782_c)
   → Protein biosynthesis  (cytosol)
   Genes: (1203258_._5_._peg_._2492 or 1203258_._5_._peg_._2802) and 1203258_._5_._peg_._1040 and 1203258_._5_._peg_._1068 and 1203258_._5_._peg_._1069 and 1203258_._5_._peg_._1115 and 1203258_._5_._peg_._1146 and 1203258_._5_._peg_._1153 and 1203258_._5_._peg_._1529 and 1203258_._5_._peg_._1530 and 1203258_._5_._peg_._1531 and 1203258_._5_._peg_._1832 and 1203258_._5_._peg_._2011 and 1203258_._5_._peg_._2016 and 1203258_._5_._peg_._2040 and 1203258_._5_._peg_._2041 and 1203258_._5_._peg_._2048 and 1203258_._5_._peg_._2049 and 1203258_._5_._peg_._2050 and 1203258_._5_._peg_._2051 and 1203258_._5_._peg_._2052 and 1203258_._5_._peg_._2053 and 1203258_._5_._peg_._2054 and 1203258_._5_._peg_._2055 and 1203258_._5_._peg_._2056 and 1203258_._5_._peg_._2057 and 1203258_._5_._peg_._2058 and 1203258_._5_._peg_._2059 and 1203258_._5_._peg_._2060 and 1203258_._5_._peg_._2061 and 1203258_._5_._peg_._2062 and 1203258_._5_._peg_._2063 and 1203258_._5_._peg_._2064 and 1203258_._5_._peg_._2065 and 1203258_._5_._peg_._2066 and 1203258_._5_._peg_._2067 and 1203258_._5_._peg_._2071 and 1203258_._5_._peg_._2072 and 1203258_._5_._peg_._2074 and 1203258_._5_._peg_._2088 and 1203258_._5_._peg_._2089 and 1203258_._5_._peg_._2129 and 1203258_._5_._peg_._2140 and 1203258_._5_._peg_._2142 and 1203258_._5_._peg_._2179 and 1203258_._5_._peg_._2223 and 1203258_._5_._peg_._2248 and 1203258_._5_._peg_._2365 and 1203258_._5_._peg_._2514 and 1203258_._5_._peg_._2650 and 1203258_._5_._peg_._2678 and 1203258_._5_._peg_._2684 and 1203258_._5_._peg_._2727 and 1203258_._5_._peg_._2758 and 1203258_._5_._peg_._2873 and 1203258_._5_._peg_._2899 and 1203258_._5_._peg_._484 and 1203258_._5_._peg_._738 and 1203258_._5_._peg_._739 and 1203258_._5_._peg_._751 and 1203258_._5_._peg_._756 and 1203258_._5_._peg_._757 and 1203258_._5_._peg_._812 and 1203258_._5_._peg_._823 and 1203258_._5_._peg_._827 and 1203258_._5_._peg_._846 and 1203258_._5_._peg_._853 and 1203258_._5_._peg_._872 and 1203258_._5_._peg_._874 and 1203258_._5_._peg_._899 and 1203258_._5_._peg_._900 and 1203258_._5_._peg_._925 and 1203258_._5_._peg_._926 and 1203258_._5_._peg_._934 and 1203258_._5_._peg_._969

203. 12-methyl-tridecanoyl-ACP:malonyl-[acyl-carrier-protein] C-acyltransferase (decarboxylating) (rxn05429_c), EC 2.3.1.0
   Malonyl-acyl-carrierprotein- + 12-methyl-tridecanoyl-ACP → CO2 + ACP + 14-methyl-3-oxo-pentadecanoyl-ACP  (cytosol)
   Genes: 1203258_._5_._peg_._576 and 1203258_._5_._peg_._581

204. isohexadecanoyl-Diacylglycerol kinase (rxn10258_c), EC 2.7.1.107
   ATP + 1,2-Diisohexadecanoyl-sn-glycerol ⇌ ADP + 1,2-diisohexadecanoyl-sn-glycerol 3-phosphate  (cytosol)
   Genes: 1203258_._5_._peg_._747

205. isohexadecanoyl-phosphatidate cytidylyltransferase (rxn10225_c), EC 2.7.7.41
   CTP + 1,2-diisohexadecanoyl-sn-glycerol 3-phosphate ⇌ PPi + H+ + CDP-1,2-diisohexadecanoylglycerol  (cytosol)
   Genes: 1203258_._5_._peg_._807

206. palmitoyl-lipoteichoic acid synthesis (n=24), unlinked, D-alanine substituted (rxn10316_c)
   24 ATP + 24 D-Alanine + Palmitoyllipoteichoic acid (n=24), linked, unsubstituted → 24 PPi + 24 AMP + 48 H+ + Palmitoyllipoteichoic acid (n=24), linked, D-alanine substituted  (cytosol)
   Genes: 1203258_._5_._peg_._2379

207. isohexadecanoyl-lipoteichoic acid synthesis (n=24), unlinked, D-alanine substituted (rxn10324_c)
   24 ATP + 24 D-Alanine + Isohexadecanoyllipoteichoic acid (n=24), linked, unsubstituted → 24 PPi + 24 AMP + 48 H+ + Isohexadecanoyllipoteichoic acid (n=24), linked, D-alanine substituted  (cytosol)
   Genes: 1203258_._5_._peg_._2379

208. Sepiapterin aminohydrolase (rxn02131_c), EC 3.5.4.24
   H2O + H+ + Sepiapterin ⇌ NH3 + Xanthopterin-B2  (cytosol)
   Genes: 1203258_._5_._peg_._1894

209. fatty-acid--CoA ligase (hexadecenoate), peroxisomal (rxn09450_c)
   ATP + CoA + hexadecenoate → PPi + AMP + Hexadecenoyl-CoA  (cytosol)
   Genes: 1203258_._5_._peg_._2100

210. Maltodextrin glucosidase (dextrin) (rxn09989_c)
   5 H2O + Dextrin → 6 D-Glucose  (cytosol)
   Genes: 1203258_._5_._peg_._1302

211. anteisopentadecanoyl-lipoteichoic acid synthesis (n=24), linked, glucose substituted (rxn10305_c), EC 2.4.1.52
   24 UDP-glucose + Anteisopentadecanoyllipoteichoic acid (n=24), linked, unsubstituted ⇌ 24 UDP + Anteisopentadecanoyllipoteichoic acid (n=24), linked, glucose substituted  (cytosol)
   Genes: 1203258_._5_._peg_._2730 or 1203258_._5_._peg_._2731 or 1203258_._5_._peg_._45 or 1203258_._5_._peg_._46

212. UDPglucosamine 4-epimerase (rxn02737_c), EC 5.1.3.16
   UDP-glucosamine ⇌ UDP-galactosamine  (cytosol)
   Genes: 1203258_._5_._peg_._318 or 1203258_._5_._peg_._471

213. Arbutin 6-phosphate glucohydrolase (rxn08025_c), EC 3.2.1.86
   H2O + Arbutin-6P ⇌ D-glucose-6-phosphate + Quinol  (cytosol)
   Genes: 1203258_._5_._peg_._1324 or 1203258_._5_._peg_._1795 or 1203258_._5_._peg_._220 or 1203258_._5_._peg_._642

214. 6-phospho-beta-glucosidase (rxn09992_c)
   H2O + Salicin-6P → D-glucose-6-phosphate + Saligenin  (cytosol)
   Genes: 1203258_._5_._peg_._1324 or 1203258_._5_._peg_._1795 or 1203258_._5_._peg_._220 or 1203258_._5_._peg_._642

215. ATP:erythritol 4-phosphotransferase (rxn01754_c), EC 2.7.1.27
   ATP + Phycite ⇌ ADP + D-Erythritol 4-phosphate  (cytosol)
   Genes: 1203258_._5_._peg_._1343 or 1203258_._5_._peg_._310

216. 3-Oxooctodecanoyl-ACP:malonyl-[acyl-carrier-protein] C-acyltransferase (decarboxylating) (rxn05460_c), EC 2.3.1.0
   hexadecanoyl-acp + Malonyl-acyl-carrierprotein- → CO2 + ACP + 3-Oxooctodecanoyl-ACP  (cytosol)
   Genes: 1203258_._5_._peg_._576 and 1203258_._5_._peg_._581

217. rxn04132 (rxn04132_c)
   H2O + 5-Hydroxyisourate → CO2 + H+ + (R)-Allantoin  (cytosol)

218. L-Lactate dehydrogenase (menaquinone) (rxn08793_c), EC 1.1.2.3
   L-Lactate + Menaquinone 8 → Pyruvate + Menaquinol 8  (cytosol)
   Genes: 1203258_._5_._peg_._1084 or 1203258_._5_._peg_._2230 or 1203258_._5_._peg_._2669 or 1203258_._5_._peg_._276

219. ATP:viomycin O-phosphotransferase (rxn02576_c), EC 2.7.1.103
   ATP + Viomycin ⇌ ADP + H+ + O-Phosphoviomycin  (cytosol)
   Genes: 1203258_._5_._peg_._747

220. anteisopentadecanoyl-Diacylglycerol kinase (rxn10257_c), EC 2.7.1.107
   ATP + 1,2-Dianteisopentadecanoyl-sn-glycerol ⇌ ADP + 1,2-dianteisopentadecanoyl-sn-glycerol 3-phosphate  (cytosol)
   Genes: 1203258_._5_._peg_._747

221. anteisopentadecanoyl-phosphatidate cytidylyltransferase (rxn10224_c), EC 2.7.7.41
   CTP + 1,2-dianteisopentadecanoyl-sn-glycerol 3-phosphate ⇌ PPi + H+ + CDP-1,2-dianteisopentadecanoylglycerol  (cytosol)
   Genes: 1203258_._5_._peg_._807

222. anteisopentadecanoyl-lipoteichoic acid synthesis (n=24), unlinked, D-alanine substituted (rxn10323_c)
   24 ATP + 24 D-Alanine + Anteisopentadecanoyllipoteichoic acid (n=24), linked, unsubstituted → 24 PPi + 24 AMP + 47 H+ + Anteisopentadecanoyllipoteichoic acid (n=24), linked, D-alanine substituted  (cytosol)
   Genes: 1203258_._5_._peg_._2379

223. Se-Adenosylselenohomocysteine hydrolase (rxn03378_c), EC 3.3.1.1
   H2O + Se-Adenosylselenohomocysteine ⇌ Adenosine + Selenohomocysteine  (cytosol)
   Genes: 1203258_._5_._peg_._1221

224. ATP:protein-L-histidine N(pi)-phosphotransferase (rxn06197_c), EC 2.7.13.1
   ATP + Protein histidine ⇌ ADP + H+ + Protein N-pros-phosphohistidine  (cytosol)
   Genes: 1203258_._5_._peg_._1775 or 1203258_._5_._peg_._635

225. FACOAL140(ISO) (rxn05247_c), EC 6.2.1.3
   ATP + CoA + fa1 → PPi + AMP + fa1coa  (cytosol)
   Genes: 1203258_._5_._peg_._2100

226. isotetradecanoyl-lipoteichoic acid synthesis (n=24), linked, glucose substituted (rxn10303_c), EC 2.4.1.52
   24 UDP-glucose + Isotetradecanoyllipoteichoic acid (n=24), linked, unsubstituted ⇌ 24 UDP + Isotetradecanoyllipoteichoic acid (n=24), linked, glucose substituted  (cytosol)
   Genes: 1203258_._5_._peg_._2730 or 1203258_._5_._peg_._2731 or 1203258_._5_._peg_._45 or 1203258_._5_._peg_._46

227. rxn06750 (rxn06750_c), EC 2.4.99.8
   CMP-N-acetylneuraminate + GM2 ⇌ CMP + H+ + GD2  (cytosol)
   Genes: 1203258_._5_._peg_._863

228. PPTT (rxn03892_c), EC 2.5.1.-, 2.5.1.33
   Isopentenyldiphosphate + pendp → PPi + H+ + all-trans-Hexaprenyl diphosphate  (cytosol)
   Genes: (1203258_._5_._peg_._2029 or 1203258_._5_._peg_._634) or 1203258_._5_._peg_._2030

229. trans-hexaprenyltranstransferase (rxn03891_c), EC 2.5.1.-, 2.5.1.30
   Isopentenyldiphosphate + all-trans-Hexaprenyl diphosphate → PPi + H+ + all-trans-Heptaprenyl diphosphate  (cytosol)
   Genes: (1203258_._5_._peg_._2029 or 1203258_._5_._peg_._634) and 1203258_._5_._peg_._2030

230. rxn12008 (rxn12008_c), EC 2.5.1.-
   Isopentenyldiphosphate + all-trans-Heptaprenyl diphosphate → PPi + H+ + Farnesylfarnesylgeraniol  (cytosol)

231. [Protein]-L-serine epimerase (rxn06870_c), EC 5.1.1.16
   Protein serine ⇌ [Protein]-D-serine  (cytosol)
   Genes: 1203258_._5_._peg_._2381

232. FACOAL170(ISO) (rxn05252_c), EC 6.2.1.3
   ATP + CoA + fa11 → PPi + AMP + fa11coa  (cytosol)
   Genes: 1203258_._5_._peg_._2100

233. CMP-N-acetylneuraminate:alpha-N-acetylneuraminyl-2,3-beta-D-galactoside alpha-2,8-N-acetylneuraminyltransferase (rxn06728_c), EC 2.4.99.8
   CMP-N-acetylneuraminate + alpha-N-Acetylneuraminyl-2,3-beta-D-galactosyl-R ⇌ CMP + H+ + alpha-N-Acetylneuraminyl-2,8-alpha-N-acetylneuraminyl-2,3-beta-D- galactosyl-R  (cytosol)
   Genes: 1203258_._5_._peg_._863

234. S-Methyl-3-phospho-1-thio-D-glycerate phosphohydrolase (rxn03002_c), EC 3.1.3.14
   H2O + S-Methyl-3-phospho-1-thio-D-glycerate ⇌ Phosphate + H+ + S-Methyl-1-thio-D-glycerate  (cytosol)
   Genes: 1203258_._5_._peg_._404

235. isohexadecanoyl-lipoteichoic acid synthesis (n=24), linked, glucose substituted (rxn10306_c), EC 2.4.1.52
   24 UDP-glucose + Isohexadecanoyllipoteichoic acid (n=24), linked, unsubstituted ⇌ 24 UDP + Isohexadecanoyllipoteichoic acid (n=24), linked, glucose substituted  (cytosol)
   Genes: 1203258_._5_._peg_._2730 or 1203258_._5_._peg_._2731 or 1203258_._5_._peg_._45 or 1203258_._5_._peg_._46

236. Lysolecithin 2,3-acylmutase (rxn02391_c), EC 5.4.1.1
   3-Lysolecithin ⇌ 2-Lysolecithin  (cytosol)
   Genes: 1203258_._5_._peg_._1402 or 1203258_._5_._peg_._1468

237. FACOAL150(ISO) (rxn05249_c), EC 6.2.1.3
   ATP + CoA + fa3 → PPi + AMP + fa3coa  (cytosol)
   Genes: 1203258_._5_._peg_._2100

238. Dihydrolipoamide:NAD+ oxidoreductase (rxn01241_c), EC 1.8.1.4
   NAD + Dihydrolipoamide ⇌ NADH + H+ + Lipoamide  (cytosol)
   Genes: 1203258_._5_._peg_._1085 or 1203258_._5_._peg_._2841

239. 2-oxoglutarate:[dihydrolipoyllysine-residue succinyltransferase]-lipoyllysine 2-oxidoreductase (decarboxylating, acceptor-succinylating) (rxn01243_c), EC 1.2.4.2
   2-Oxoglutarate + H+ + Lipoamide ⇌ CO2 + S-Succinyldihydrolipoamide  (cytosol)
   Genes: 1203258_._5_._peg_._202

240. diacylglycerol kinase (n-C12:0) (rxn08294_c), EC 2.7.1.107
   ATP + 1,2-Diacyl-sn-glycerol didodecanoyl ⇌ ADP + 1,2-didodecanoyl-sn-glycerol 3-phosphate  (cytosol)
   Genes: 1203258_._5_._peg_._747

241. CDP-diacylglycerol synthetase (n-C12:0) (rxn08306_c), EC 2.7.7.41
   CTP + 1,2-didodecanoyl-sn-glycerol 3-phosphate ⇌ PPi + H+ + CDP-1,2-didodecanoylglycerol  (cytosol)
   Genes: 1203258_._5_._peg_._807

242. 6-phospho-beta-D-glucosyl-(1->4)-D-glucose 6-phosphoglucohydrolase (rxn00608_c), EC 3.2.1.86
   H2O + cellobiose 6-phoshate → D-Glucose + D-glucose-6-phosphate  (cytosol)
   Genes: (1203258_._5_._peg_._1324 or 1203258_._5_._peg_._1795 or 1203258_._5_._peg_._220 or 1203258_._5_._peg_._642) or (1203258_._5_._peg_._1324 or 1203258_._5_._peg_._1795 or 1203258_._5_._peg_._220 or 1203258_._5_._peg_._642)

243. Undecaprenyl-diphospho-N-acetylmuramoyl-(N-acetylglucosamine)- (rxn03409_c), EC 6.3.1.2
   ATP + NH3 + Undecaprenyl-diphospho-N-acetylmuramoyl--N-acetylglucosamine-L-ala-D-glu-meso-2-6-diaminopimeloyl-D-ala-D-ala → ADP + Phosphate + H+ + Undecaprenyl-diphospho-N-acetylmuramoyl-(N-acetylglucosamine)-L-alanyl-D-glutaminyl-meso-2,6-diaminopimeloyl-D-alanyl-D-alanine  (cytosol)
   Genes: 1203258_._5_._peg_._880

244. rxn03931 (rxn03931_c), EC 3.7.1.-
   H2O + DKDI → H+ + DKH  (cytosol)
   Genes: 1203258_._5_._peg_._2460

245. ATP:5-dehydro-2-deoxy-D-gluconate 6-phosphotransferase (rxn03932_c)
   ATP + DKH ⇌ ADP + H+ + DKHP  (cytosol)
   Genes: 1203258_._5_._peg_._2458 and 1203258_._5_._peg_._2459

246. adenylate kinase (Inorganic triphosphate) (rxn10052_c)
   AMP + Triphosphate ⇌ ADP + PPi  (cytosol)
   Genes: 1203258_._5_._peg_._2069

247. rxn04133 (rxn04133_c)
   H2O + 5-Hydroxyisourate → CO2 + H+ + Allantoin  (cytosol)

248. 11-Deoxycorticosterone ketol-isomerase (rxn02907_c), EC 5.3.1.21
   DOC ⇌ 20-Hydroxy-3-oxopregn-4-en-21-al  (cytosol)
   Genes: 1203258_._5_._peg_._1313

249. Acetamide amidohydrolase (rxn00231_c), EC 3.5.1.4
   H2O + Acetamide → NH3 + Acetate  (cytosol)
   Genes: 1203258_._5_._peg_._2109

250. 8-methyl-nonanoyl-ACP:malonyl-[acyl-carrier-protein] C-acyltransferase (decarboxylating) (rxn05421_c), EC 2.3.1.0
   Malonyl-acyl-carrierprotein- + 8-methyl-nonanoyl-ACP → CO2 + ACP + 10-methyl-3-oxo-undecanoyl-ACP  (cytosol)
   Genes: 1203258_._5_._peg_._576 and 1203258_._5_._peg_._581

251. hydrogen peroxide reductase (thioredoxin) (rxn09296_c), EC 1.11.1.-
   H2O2 + trdrd → 2 H2O + trdox  (cytosol)
   Genes: Thioredoxin

252. Cystathionine L-homocysteine-lyase (deaminating) (rxn00950_c), EC 4.4.1.8
   H2O + Cystathionine → NH3 + Pyruvate + Homocysteine  (cytosol)
   Genes: 1203258_._5_._peg_._2507

253. isotetradecanoyl-Diacylglycerol kinase (rxn10255_c), EC 2.7.1.107
   ATP + 1,2-Diisotetradecanoyl-sn-glycerol ⇌ ADP + 1,2-diisotetradecanoyl-sn-glycerol 3-phosphate  (cytosol)
   Genes: 1203258_._5_._peg_._747

254. isotetradecanoyl-phosphatidate cytidylyltransferase (rxn10222_c), EC 2.7.7.41
   CTP + 1,2-diisotetradecanoyl-sn-glycerol 3-phosphate ⇌ PPi + H+ + CDP-1,2-diisotetradecanoylglycerol  (cytosol)
   Genes: 1203258_._5_._peg_._807

255. S-Alkyl-L-cysteine S-oxide alkyl-sulfenate-lyase (rxn06517_c), EC 4.4.1.4
   S-Alkyl-L-cysteine S-oxide ⇌ Dehydroalanine + Alkyl sulfenate  (cytosol)
   Genes: 1203258_._5_._peg_._2507

256. fatty-acid--CoA ligase (octadecenoate) (rxn09448_c)
   ATP + CoA + octadecenoate → PPi + AMP + Octadecenoyl-CoA  (cytosol)
   Genes: 1203258_._5_._peg_._2100

257. diacylglycerol kinase (n-C14:0) (rxn08295_c), EC 2.7.1.107
   ATP + 1,2-Diacyl-sn-glycerol ditetradecanoyl ⇌ ADP + 1,2-ditetradecanoyl-sn-glycerol 3-phosphate  (cytosol)
   Genes: 1203258_._5_._peg_._747

258. CDP-diacylglycerol synthetase (n-C14:0) (rxn08307_c), EC 2.7.7.41
   CTP + 1,2-ditetradecanoyl-sn-glycerol 3-phosphate ⇌ PPi + H+ + CDP-1,2-ditetradecanoylglycerol  (cytosol)
   Genes: 1203258_._5_._peg_._807

259. 2-dehydropantoate formaldehyde-lyase (3-methyl-2-oxobutanoate-forming) (rxn00905_c), EC 2.1.2.11, 4.1.2.12
   2-Dehydropantoate ⇌ Formaldehyde + 3-Methyl-2-oxobutanoate  (cytosol)
   Genes: 1203258_._5_._peg_._2853

260. formaldehyde:NAD+ oxidoreductase (mycothiol-formylating) (rxn03618_c), EC 1.2.1.-, 1.2.1.66
   NAD + Formaldehyde + Mycothiol ⇌ NADH + H+ + S-Formylmycothiol  (cytosol)
   Genes: 1203258_._5_._peg_._1848

261. 10-methyl-undecanoyl-ACP:malonyl-[acyl-carrier-protein] C-acyltransferase (decarboxylating) (rxn05425_c), EC 2.3.1.0
   Malonyl-acyl-carrierprotein- + 10-methyl-undecanoyl-ACP → CO2 + ACP + 12-methyl-3-oxo-tridecanoyl-ACP  (cytosol)
   Genes: 1203258_._5_._peg_._576 and 1203258_._5_._peg_._581

262. diacylglycerol kinase (n-C16:1) (rxn08298_c), EC 2.7.1.107
   ATP + 1,2-Diacyl-sn-glycerol dihexadec-9-enoyl ⇌ ADP + 1,2-dihexadec-9-enoyl-sn-glycerol 3-phosphate  (cytosol)
   Genes: 1203258_._5_._peg_._747

263. CDP-diacylglycerol synthetase (n-C16:1) (rxn08310_c), EC 2.7.7.41
   CTP + 1,2-dihexadec-9-enoyl-sn-glycerol 3-phosphate ⇌ PPi + H+ + CDP-1,2-dihexadec-9-enoylglycerol  (cytosol)
   Genes: 1203258_._5_._peg_._807

264. Lysophospholipase L2 (2-acylglycerophosphoethanolamine, n-C18:0) (rxn08843_c), EC 3.1.1.5
   H+ + Glycerophosphoethanolamine + ocdca → H2O + 2-Acyl-sn-glycero-3-phosphoethanolamine (n-C18:0)  (cytosol)

265. Phospholipase A1 (phosphatidylethanolamine, n-C18:0) (periplasm) (rxn09135_c), EC 3.1.1.32
   H+ + ocdca + 2-Acyl-sn-glycero-3-phosphoethanolamine (n-C18:0) → H2O + phosphatidylethanolamine dioctadecanoyl  (cytosol)

266. 2-octaprenylphenol hydroxylase (rxn12225_c)
   O2 + 2 2-Octaprenylphenol → 2 2-Octaprenyl-6-hydroxyphenol  (cytosol)

267. anteisoheptadecanoyl-UDP-glucosyltransferase (monoglucosyl) (rxn10284_c)
   UDP-glucose + 1,2-Dianteisoheptadecanoyl-sn-glycerol → UDP + Monoglucosyl-1,2 dianteisoheptadecanoylglycerol  (cytosol)

268. anteisoheptadecanoyl-UDP-glucosyltransferase (diglucosyl) (rxn10275_c)
   UDP-glucose + Monoglucosyl-1,2 dianteisoheptadecanoylglycerol → UDP + Diglucosyl-1,2 dianteisoheptadecanoylglycerol  (cytosol)

269. anteisoheptadecanoyl-lipoteichoic acid synthesis (n=24), linked, unsubstituted (rxn10293_c), EC 2.7.8.12
   24 CDPglycerol + Diglucosyl-1,2 dianteisoheptadecanoylglycerol → 24 CMP + 24 H+ + Anteisoheptadecanoyllipoteichoic acid (n=24), linked, unsubstituted  (cytosol)

270. anteisoheptadecanoyl-lipoteichoic acid synthesis (n=24), linked, glucose substituted (rxn10302_c), EC 2.4.1.52
   24 UDP-glucose + Anteisoheptadecanoyllipoteichoic acid (n=24), linked, unsubstituted ⇌ 24 UDP + Anteisoheptadecanoyllipoteichoic acid (n=24), linked, glucose substituted  (cytosol)
   Genes: 1203258_._5_._peg_._2730 or 1203258_._5_._peg_._2731 or 1203258_._5_._peg_._45 or 1203258_._5_._peg_._46

271. anteisoheptadecanoyl-lipoteichoic acid synthesis (n=24), unlinked, D-alanine substituted (rxn10320_c)
   24 ATP + 24 D-Alanine + Anteisoheptadecanoyllipoteichoic acid (n=24), linked, unsubstituted → 24 PPi + 24 AMP + 48 H+ + Anteisoheptadecanoyllipoteichoic acid (n=24), linked, D-alanine substituted  (cytosol)
   Genes: 1203258_._5_._peg_._2379

272. anteisoheptadecanoyl-lipoteichoic acid synthesis (n=24), linked, N-acetylglucosamine substituted (rxn10311_c), EC 2.7.8.-
   24 UDP-N-acetylglucosamine + Anteisoheptadecanoyllipoteichoic acid (n=24), linked, unsubstituted → 24 UDP + Anteisoheptadecanoyllipoteichoic acid (n=24), linked, N-acetyl-D-glucosamine  (cytosol)

273. stearoyl-UDP-glucosyltransferase (monoglucosyl) (rxn10282_c)
   UDP-glucose + 1,2-Diacyl-sn-glycerol dioctadecanoyl → UDP + Monoglucosyl-1,2 distearoylglycerol  (cytosol)

274. stearoyl-UDP-glucosyltransferase (diglucosyl) (rxn10273_c)
   UDP-glucose + Monoglucosyl-1,2 distearoylglycerol → UDP + Diglucosyl-1,2 distearoylglycerol  (cytosol)

275. stearoyl-lipoteichoic acid synthesis (n=24), linked, unsubstituted (rxn10291_c), EC 2.7.8.12
   24 CDPglycerol + Diglucosyl-1,2 distearoylglycerol → 24 CMP + 24 H+ + Stearoyllipoteichoic acid (n=24), linked, unsubstituted  (cytosol)

276. stearoyl-lipoteichoic acid synthesis (n=24), linked, glucose substituted (rxn10300_c), EC 2.4.1.52
   24 UDP-glucose + Stearoyllipoteichoic acid (n=24), linked, unsubstituted ⇌ 24 UDP + Stearoyllipoteichoic acid (n=24), linked, glucose substituted  (cytosol)
   Genes: 1203258_._5_._peg_._2730 or 1203258_._5_._peg_._2731 or 1203258_._5_._peg_._45 or 1203258_._5_._peg_._46

277. stearoyl-lipoteichoic acid synthesis (n=24), unlinked, D-alanine substituted (rxn10318_c)
   24 ATP + 24 D-Alanine + Stearoyllipoteichoic acid (n=24), linked, unsubstituted → 24 PPi + 24 AMP + 48 H+ + Stearoyllipoteichoic acid (n=24), linked, D-alanine substituted  (cytosol)
   Genes: 1203258_._5_._peg_._2379

278. stearoyl-lipoteichoic acid synthesis (n=24), linked, N-acetylglucosamine substituted (rxn10309_c), EC 2.7.8.-
   24 UDP-N-acetylglucosamine + Stearoyllipoteichoic acid (n=24), linked, unsubstituted → 24 UDP + Stearoyllipoteichoic acid (n=24), linked, N-acetyl-D-glucosamine  (cytosol)

279. Lysophospholipase L1 (2-acylglycerophosphoglycerol, n-C18:0) (periplasm) (rxn08815_c), EC 3.1.1.5
   H+ + ocdca + Glycerophosphoglycerol → H2O + 1-Acyl-sn-glycero-3-phosphoglycerol octadecanoyl  (cytosol)

280. Phospholipase A2 (phosphatidylglycerol, n-C18:0) (periplasm) (rxn09163_c), EC 3.1.1.4
   H+ + ocdca + 1-Acyl-sn-glycero-3-phosphoglycerol octadecanoyl → H2O + Phosphatidylglycerol dioctadecanoyl  (cytosol)

281. stearoyl-cardiolipin synthase (rxn10336_c)
   2 Phosphatidylglycerol dioctadecanoyl → Glycerol + Stearoylcardiolipin (B. subtilis)  (cytosol)

282. CDP-glycerol:poly(glycerophosphate) glycerophosphotransferase (rxn10192_c), EC 2.7.8.12
   45 CDPglycerol + N-Acetyl-beta-D-mannosaminyl-1,4-N-acetyl-D- glucosaminyldiphosphoundecaprenol → 45 CMP + 45 H+ + Prenol-45n teichoic acid  (cytosol)

283. Poly(glycerol-phosphate) alpha-glucosyltransferase (rxn10193_c), EC 2.4.1.52
   45 UDP-glucose + Prenol-45n teichoic acid ⇌ 45 UDP + Prenol-45n teichoic acid-glucose substituted  (cytosol)
   Genes: 1203258_._5_._peg_._2730 or 1203258_._5_._peg_._2731 or 1203258_._5_._peg_._45 or 1203258_._5_._peg_._46

284. D-alanine-poly(phosphoribitol) ligase (rxn10191_c), EC 6.1.1.13
   45 ATP + 45 D-Alanine + Prenol-45n teichoic acid → 45 PPi + 45 AMP + 90 H+ + Prenol-45n teichoic acid-alanine substituted  (cytosol)
   Genes: 1203258_._5_._peg_._2376 and 1203258_._5_._peg_._2377 and 1203258_._5_._peg_._2379

285. isoheptadecanoyl-UDP-glucosyltransferase (monoglucosyl) (rxn10283_c)
   UDP-glucose + 1,2-Diisoheptadecanoyl-sn-glycerol → UDP + Monoglucosyl-1,2 diisoheptadecanoylglycerol  (cytosol)

286. isoheptadecanoyl-UDP-glucosyltransferase (diglucosyl) (rxn10274_c)
   UDP-glucose + Monoglucosyl-1,2 diisoheptadecanoylglycerol → UDP + Diglucosyl-1,2 diisoheptadecanoylglycerol  (cytosol)

287. isoheptadecanoyl-lipoteichoic acid synthesis (n=24), linked, unsubstituted (rxn10292_c), EC 2.7.8.12
   24 CDPglycerol + Diglucosyl-1,2 diisoheptadecanoylglycerol → 24 CMP + 24 H+ + Isoheptadecanoyllipoteichoic acid (n=24), linked, unsubstituted  (cytosol)

288. isoheptadecanoyl-lipoteichoic acid synthesis (n=24), linked, glucose substituted (rxn10301_c), EC 2.4.1.52
   24 UDP-glucose + Isoheptadecanoyllipoteichoic acid (n=24), linked, unsubstituted ⇌ 24 UDP + Isoheptadecanoyllipoteichoic acid (n=24), linked, glucose substituted  (cytosol)
   Genes: 1203258_._5_._peg_._2730 or 1203258_._5_._peg_._2731 or 1203258_._5_._peg_._45 or 1203258_._5_._peg_._46

289. isoheptadecanoyl-lipoteichoic acid synthesis (n=24), unlinked, D-alanine substituted (rxn10319_c)
   24 ATP + 24 D-Alanine + Isoheptadecanoyllipoteichoic acid (n=24), linked, unsubstituted → 24 PPi + 24 AMP + 48 H+ + Isoheptadecanoyllipoteichoic acid (n=24), linked, D-alanine substituted  (cytosol)
   Genes: 1203258_._5_._peg_._2379

290. isoheptadecanoyl-lipoteichoic acid synthesis (n=24), linked, N-acetylglucosamine substituted (rxn10310_c), EC 2.7.8.-
   24 UDP-N-acetylglucosamine + Isoheptadecanoyllipoteichoic acid (n=24), linked, unsubstituted → 24 UDP + Isoheptadecanoyllipoteichoic acid (n=24), linked, N-acetyl-D-glucosamine  (cytosol)

291. Adenosine 3',5'-bisphosphate 3'-phosphohydrolase (rxn00137_c), EC 3.1.3.7
   H2O + Adenosine 3-5-bisphosphate → Phosphate + AMP  (cytosol)

292. TECA4S (rxn10197_c)
   H2O + 30 UDP-glucose + 30 UDP-N-acetyl-D-galactosamine → 30 UDP + 30 H+ + 30 UMP + tcam  (cytosol)

293. 2-octaprenyl-6-methoxyphenol hydroxylase (rxn12224_c)
   O2 + 2-Octaprenyl-6-methoxyphenol → H2O + 2-Octaprenyl-6-methoxy-1,4-benzoquinone  (cytosol)

294. Methyltransferase (rxn11944_c), EC 2.1.1.-
   S-Adenosyl-L-methionine + Tetrahydropteroyltri-L-glutamate → S-Adenosyl-homocysteine + H+ + 5-Methyltetrahydropteroyltri-L-glutamate  (cytosol)
   Genes: 1203258_._5_._peg_._267

295. S-adenosylmethione:2-demthylmenaquinone methyltransferase (menaquinone 7) (rxn13661_c)
   S-Adenosyl-homocysteine + H+ + Menaquinone 7 → S-Adenosyl-L-methionine + 2dmmq7  (cytosol)

296. 1,4-dihydroxy-2-naphthoate octaprenyltransferase (rxn05267_c)
   NADH + CO2 + PPi + H+ + 2dmmq7 → NAD + 1-4-Dihydroxy-2-naphthoate + all-trans-Heptaprenyl diphosphate  (cytosol)

297. biotin-carboxyl-carrier-protein:carbon-dioxide ligase (ADP-forming) (rxn06672_c), EC 6.3.4.14
   ATP + H2CO3 + Holo-[carboxylase] ⇌ ADP + Phosphate + H+ + Carboxybiotin-carboxyl-carrier protein  (cytosol)
   Genes: 1203258_._5_._peg_._573 and 1203258_._5_._peg_._575

298. Acetyl-CoA:carbon-dioxide ligase (ADP-forming) (rxn06673_c), EC 6.4.1.2
   Acetyl-CoA + Carboxybiotin-carboxyl-carrier protein → Malonyl-CoA + Holo-[carboxylase]  (cytosol)
   Genes: 1203258_._5_._peg_._571 and 1203258_._5_._peg_._572

299. glycogen synthase (ADPGlc) (rxn08615_c), EC 2.4.1.21
   ADPglucose + glycogen(n-1) ⇌ ADP + Glycogen  (cytosol)
   Genes: 1203258_._5_._peg_._490

300. 1,4-alpha-glucan-branching enzyme (rxn05740_c)
   Phosphate + Glycogen ⇌ Glucose-1-phosphate + glycogen(n-1)  (cytosol)
   Genes: 1203258_._5_._peg_._489